A KEGG organism pathway
Organism: Saccharolobus islandicus REY15A (Prokaryotes > Archaea > Thermoproteota > Saccharolobus)
Derived from the reference map by orthology, which does not show that the pathway is active here.

[Reaction sequence 1]
1) Acetyl-CoA => Malonyl-CoA. ATP + Acetyl-CoA + HCO3- <=> ADP + Orthophosphate + Malonyl-CoA (R00742, EC 6.4.1.2). Catalysed by acetyl-CoA/propionyl-CoA carboxylase: SiRe_0254; acetyl-CoA/propionyl-CoA carboxylase: SiRe_0252; biotin carboxyl carrier protein: SiRe_0253.
2) Malonyl-CoA => 3-Oxopropanoate. 3-Oxopropanoate + CoA + NADP+ <=> Malonyl-CoA + NADPH + H+ (R00740, EC 1.2.1.75). Catalysed by malonyl-CoA/succinyl-CoA reductase (NADPH): SiRe_2691.
3) 3-Oxopropanoate => 3-Hydroxypropanoate. 3-Hydroxypropanoate + NADP+ <=> 3-Oxopropanoate + NADPH + H+ (R09289, EC 1.1.1.298). Catalysed by 3-hydroxypropionate dehydrogenase (NADP+): SiRe_1366.
4) 3-Hydroxypropanoate => 3-Hydroxypropionyl-CoA. 3-Hydroxypropionyl-CoA + Diphosphate + AMP <=> 3-Hydroxypropanoate + CoA + ATP (R09286, EC 6.2.1.36). Catalysed by 3-hydroxypropionyl-coenzyme A synthetase: SiRe_2035.
5) 3-Hydroxypropionyl-CoA => Propenoyl-CoA. 3-Hydroxypropionyl-CoA <=> Propenoyl-CoA + H2O (R03045, EC 4.2.1.116). Catalysed by 3-hydroxypropionyl-coenzyme A dehydratase: SiRe_1359.
6) Propenoyl-CoA => Propanoyl-CoA. Propanoyl-CoA + NADP+ <=> Propenoyl-CoA + NADPH + H+ (R00919, EC 1.3.1.84). Catalysed by acryloyl-coenzyme A reductase: SiRe_0291, SiRe_1239.
7) Propanoyl-CoA => (S)-Methylmalonyl-CoA. ATP + Propanoyl-CoA + HCO3- <=> ADP + Orthophosphate + (S)-Methylmalonyl-CoA (R01859, EC 6.4.1.3). Catalysed by acetyl-CoA/propionyl-CoA carboxylase: SiRe_0254; acetyl-CoA/propionyl-CoA carboxylase: SiRe_0252; biotin carboxyl carrier protein: SiRe_0253.
8) (S)-Methylmalonyl-CoA => (R)-Methylmalonyl-CoA. (R)-Methylmalonyl-CoA <=> (S)-Methylmalonyl-CoA (R02765, EC 5.1.99.1). Catalysed by methylmalonyl-CoA/ethylmalonyl-CoA epimerase: SiRe_0215.
9) (R)-Methylmalonyl-CoA <=> Succinyl-CoA (R00833, EC 5.4.99.2). Catalysed by methylmalonyl-CoA mutase, N-terminal domain: SiRe_0214; methylmalonyl-CoA mutase, C-terminal domain: SiRe_0075.
10) Succinyl-CoA => Succinate semialdehyde. Succinyl-CoA + NADPH + H+ <=> Succinate semialdehyde + NADP+ + CoA (R09280, EC 1.2.1.76). Catalysed by malonyl-CoA/succinyl-CoA reductase (NADPH): SiRe_2691; succinyl-CoA reductase: SiRe_0909.
11) Succinate semialdehyde <=> 4-Hydroxybutanoic acid. 4-Hydroxybutanoic acid + NADP+ <=> Succinate semialdehyde + H+ + NADPH (R09281, EC 1.1.1.-). Catalysed by succinate semialdehyde reductase (NADPH): SiRe_1527.
12) 4-Hydroxybutanoic acid => 4-Hydroxybutyryl-CoA. 4-Hydroxybutanoic acid + ATP + CoA <=> 4-Hydroxybutyryl-CoA + AMP + Diphosphate (R09279, EC 6.2.1.40). Catalysed by 4-hydroxybutyrate---CoA ligase (AMP-forming): SiRe_0517.
13) 4-Hydroxybutyryl-CoA <=> Crotonoyl-CoA. 4-Hydroxybutyryl-CoA <=> Crotonoyl-CoA + H2O (R10782, EC 4.2.1.120). Catalysed by 4-hydroxybutyryl-CoA dehydratase / vinylacetyl-CoA-Delta-isomerase: SiRe_0298, SiRe_2362.
14) Crotonoyl-CoA <=> (S)-3-Hydroxybutanoyl-CoA. (S)-3-Hydroxybutanoyl-CoA <=> Crotonoyl-CoA + H2O (R03026, EC 4.2.1.17). Catalysed by enoyl-CoA hydratase / 3-hydroxyacyl-CoA dehydrogenase: SiRe_0307, SiRe_2247, SiRe_2330.
15) (S)-3-Hydroxybutanoyl-CoA <=> Acetoacetyl-CoA. (S)-3-Hydroxybutanoyl-CoA + NAD+ <=> Acetoacetyl-CoA + NADH + H+ (R01975, EC 1.1.1.35). Catalysed by enoyl-CoA hydratase / 3-hydroxyacyl-CoA dehydrogenase: SiRe_0307, SiRe_2247, SiRe_2330.
16) Acetoacetyl-CoA <=> Acetyl-CoA. 2 Acetyl-CoA <=> CoA + Acetoacetyl-CoA (R00238, EC 2.3.1.9). Catalysed by acetyl-CoA C-acetyltransferase: SiRe_0173, SiRe_0713, SiRe_0714, SiRe_1461, SiRe_2328, SiRe_2502, SiRe_2580.

[Reaction sequence 2 (genes listed for only part of it)]
1) Acetyl-CoA + Oxaloacetate <=> Citrate. Citrate + CoA <=> Acetyl-CoA + H2O + Oxaloacetate (R00351, EC 2.3.3.1). Catalysed by citrate synthase: SiRe_2618.
2) Citrate => Isocitrate. Citrate <=> cis-Aconitate + H2O (R01325, EC 4.2.1.3). Catalysed by aconitate hydratase: SiRe_1005. Then: Isocitrate <=> cis-Aconitate + H2O (R01900, EC 4.2.1.3). Catalysed by aconitate hydratase: SiRe_1005. Alternatively: Citrate <=> Isocitrate (R01324, EC 4.2.1.3). Catalysed by aconitate hydratase: SiRe_1005.
3) Isocitrate => 2-Oxoglutarate. Isocitrate + NADP+ <=> Oxalosuccinate + NADPH + H+ (R01899, EC 1.1.1.42). Catalysed by isocitrate dehydrogenase: SiRe_2695. Then: Oxalosuccinate <=> 2-Oxoglutarate + CO2 (R00268, EC 1.1.1.42). Catalysed by isocitrate dehydrogenase: SiRe_2695. Alternatively: Isocitrate + NADP+ <=> 2-Oxoglutarate + CO2 + NADPH + H+ (R00267, EC 1.1.1.42). Catalysed by isocitrate dehydrogenase: SiRe_2695.
4) 2-Oxoglutarate + Enzyme N6-(lipoyl)lysine => [Dihydrolipoyllysine-residue succinyltransferase] S-succinyldihydrolipoyllysine. Reaction R00621 then R03316 or R01700. No gene is listed for this step.
5) [Dihydrolipoyllysine-residue succinyltransferase] S-succinyldihydrolipoyllysine => Succinyl-CoA + Enzyme N6-(dihydrolipoyl)lysine. Reaction R02570. No gene is listed for this step.
6) Enzyme N6-(dihydrolipoyl)lysine => Enzyme N6-(lipoyl)lysine. Enzyme N6-(dihydrolipoyl)lysine + NAD+ <=> Enzyme N6-(lipoyl)lysine + NADH + H+ (R07618, EC 1.8.1.4). Catalysed by dihydrolipoyl dehydrogenase: SiRe_0979, SiRe_2640.
- Alternative to steps 4-5: 2-Oxoglutarate <=> Succinyl-CoA. 2 Reduced ferredoxin + Succinyl-CoA + CO2 + 2 H+ <=> 2 Oxidized ferredoxin + 2-Oxoglutarate + CoA (R01197, EC 1.2.7.11, 1.2.7.3). Catalysed by 2-oxoglutarate/2-oxoacid ferredoxin oxidoreductase subunit alpha: SiRe_2456; 2-oxoglutarate/2-oxoacid ferredoxin oxidoreductase subunit beta: SiRe_2457.
7) Succinyl-CoA <=> Succinate. ATP + Succinate + CoA <=> ADP + Orthophosphate + Succinyl-CoA (R00405, EC 6.2.1.5). Catalysed by succinyl-CoA synthetase alpha subunit: SiRe_0276; succinyl-CoA synthetase beta subunit: SiRe_0277.
8) Succinate <=> Fumarate. Quinone + Succinate <=> Hydroquinone + Fumarate (R02164, EC 1.3.5.1). Catalysed by succinate dehydrogenase flavoprotein subunit: SiRe_0155; succinate dehydrogenase iron-sulfur subunit: SiRe_0156; succinate dehydrogenase cytochrome b subunit: SiRe_0157; succinate dehydrogenase subunit D: (SdhD), SiRe_0158.
9) Fumarate <=> (S)-Malate. (S)-Malate <=> Fumarate + H2O (R01082, EC 4.2.1.2). Catalysed by fumarate hydratase, class II: SiRe_1020.
10) (S)-Malate <=> Oxaloacetate. (S)-Malate + NAD+ <=> Oxaloacetate + NADH + H+ (R00342, EC 1.1.1.37). Catalysed by malate dehydrogenase: SiRe_2622.

[Reaction sequence 3]
1) Glycerone phosphate <=> D-Glyceraldehyde 3-phosphate. D-Glyceraldehyde 3-phosphate <=> Glycerone phosphate (R01015, EC 5.3.1.1). Catalysed by triosephosphate isomerase (TIM): SiRe_2615.
2) D-Glyceraldehyde 3-phosphate <=> 3-Phospho-D-glyceroyl phosphate. D-Glyceraldehyde 3-phosphate + Orthophosphate + NAD+ <=> 3-Phospho-D-glyceroyl phosphate + NADH + H+ (R01061, EC 1.2.1.59). Catalysed by glyceraldehyde-3-phosphate dehydrogenase (NAD(P)+) (phosphorylating): SiRe_1456. Alternatively: D-Glyceraldehyde 3-phosphate + Orthophosphate + NADP+ <=> 3-Phospho-D-glyceroyl phosphate + NADPH + H+ (R01063, EC 1.2.1.59). Catalysed by glyceraldehyde-3-phosphate dehydrogenase (NAD(P)+) (phosphorylating): SiRe_1456.
3) 3-Phospho-D-glyceroyl phosphate <=> 3-Phospho-D-glycerate. ATP + 3-Phospho-D-glycerate <=> ADP + 3-Phospho-D-glyceroyl phosphate (R01512, EC 2.7.2.3). Catalysed by phosphoglycerate kinase: SiRe_1455.
4) 3-Phospho-D-glycerate <=> 2-Phospho-D-glycerate. 2-Phospho-D-glycerate <=> 3-Phospho-D-glycerate (R01518, EC 5.4.2.11, 5.4.2.12). Catalysed by 2,3-bisphosphoglycerate-dependent phosphoglycerate mutase: SiRe_0052; 2,3-bisphosphoglycerate-independent phosphoglycerate mutase: SiRe_1583.
5) 2-Phospho-D-glycerate <=> Phosphoenolpyruvate. 2-Phospho-D-glycerate <=> Phosphoenolpyruvate + H2O (R00658, EC 4.2.1.11). Catalysed by enolase 1/2/3: SiRe_1171.
6) Phosphoenolpyruvate => Pyruvate. ATP + Pyruvate <=> ADP + Phosphoenolpyruvate (R00200, EC 2.7.1.40). Catalysed by pyruvate kinase: SiRe_1105.

[Reaction sequence 4]
1) D-Gluconic acid => 2-Dehydro-3-deoxy-D-gluconate. D-Gluconic acid <=> 2-Dehydro-3-deoxy-D-gluconate + H2O (R01538, EC 4.2.1.140). Catalysed by gluconate/galactonate dehydratase: SiRe_2039, SiRe_2542.
2) 2-Dehydro-3-deoxy-D-gluconate => 2-Dehydro-3-deoxy-6-phospho-D-gluconate. ATP + 2-Dehydro-3-deoxy-D-gluconate <=> ADP + 2-Dehydro-3-deoxy-6-phospho-D-gluconate (R01541, EC 2.7.1.178). Catalysed by 2-dehydro-3-deoxyglucono/galactono-kinase: SiRe_2041.
3) 2-Dehydro-3-deoxy-6-phospho-D-gluconate <=> D-Glyceraldehyde 3-phosphate + Pyruvate (R05605, EC 4.1.2.55). Catalysed by 2-dehydro-3-deoxy-phosphogluconate/2-dehydro-3-deoxy-6-phosphogalactonate aldolase: SiRe_2040.
4) New starting compound: D-Galactonate => 2-Dehydro-3-deoxy-D-galactonate. D-Galactonate <=> 2-Dehydro-3-deoxy-D-galactonate + H2O (R03033, EC 4.2.1.140). Catalysed by gluconate/galactonate dehydratase: SiRe_2039, SiRe_2542.
5) 2-Dehydro-3-deoxy-D-galactonate => 2-Dehydro-3-deoxy-6-phospho-D-galactonate. ATP + 2-Dehydro-3-deoxy-D-galactonate <=> ADP + 2-Dehydro-3-deoxy-6-phospho-D-galactonate (R03387, EC 2.7.1.178). Catalysed by 2-dehydro-3-deoxyglucono/galactono-kinase: SiRe_2041.
6) 2-Dehydro-3-deoxy-6-phospho-D-galactonate => D-Glyceraldehyde 3-phosphate. 2-Dehydro-3-deoxy-6-phospho-D-galactonate <=> Pyruvate + D-Glyceraldehyde 3-phosphate (R01064, EC 4.1.2.55). Catalysed by 2-dehydro-3-deoxy-phosphogluconate/2-dehydro-3-deoxy-6-phosphogalactonate aldolase: SiRe_2040.
7) D-Glyceraldehyde 3-phosphate => 3-Phospho-D-glycerate. D-Glyceraldehyde 3-phosphate + NADP+ + H2O <=> 3-Phospho-D-glycerate + NADPH + H+ (R01058, EC 1.2.1.90). Catalysed by glyceraldehyde-3-phosphate dehydrogenase [NAD(P)+]: SiRe_2042. Alternatively: D-Glyceraldehyde 3-phosphate + NAD+ + H2O <=> 3-Phospho-D-glycerate + NADH + H+ (R10860, EC 1.2.1.90). Catalysed by glyceraldehyde-3-phosphate dehydrogenase [NAD(P)+]: SiRe_2042.

[Reaction sequence 5]
1) Acetyl-CoA + Oxaloacetate <=> Citrate. Reaction R00351 (SiRe_2618), as in step 1 of reaction sequence 2.
2) Citrate => cis-Aconitate. Reaction R01325 (SiRe_1005), as in step 2 of reaction sequence 2.
3) cis-Aconitate => Isocitrate. Reaction R01900 (SiRe_1005), as in step 2 of reaction sequence 2.
4) Isocitrate => Glyoxylate. Isocitrate <=> Succinate + Glyoxylate (R00479, EC 4.1.3.1). Catalysed by isocitrate/methylisocitrate lyase: SiRe_0742.
5) Acetyl-CoA + Glyoxylate <=> (S)-Malate. (S)-Malate + CoA <=> Acetyl-CoA + H2O + Glyoxylate (R00472, EC 2.3.3.9). Catalysed by malate synthase: SiRe_0741.
6) (S)-Malate <=> Oxaloacetate. Reaction R00342 (SiRe_2622), as in step 10 of reaction sequence 2.

[Reaction sequence 6]
1) Glycine + Lipoylprotein <=> [Protein]-S8-aminomethyldihydrolipoyllysine + CO2 (R03425, EC 1.4.4.2). Catalysed by glycine cleavage system P protein (glycine dehydrogenase) subunit 1: SiRe_1166; glycine cleavage system P protein (glycine dehydrogenase) subunit 2: SiRe_1167.
2) [Protein]-S8-aminomethyldihydrolipoyllysine + Tetrahydrofolate <=> Dihydrolipoylprotein + 5,10-Methylenetetrahydrofolate + Ammonia (R04125, EC 2.1.2.10). Catalysed by glycine cleavage system T protein (aminomethyltransferase): SiRe_1165.
3) Dihydrolipoylprotein => Lipoylprotein. Dihydrolipoylprotein + NAD+ <=> Lipoylprotein + NADH + H+ (R03815, EC 1.8.1.4). Catalysed by dihydrolipoyl dehydrogenase: SiRe_0979, SiRe_2640.
4) From the substrate of step 2: Glycine + Tetrahydrofolate => Ammonia + 5,10-Methylenetetrahydrofolate. Glycine + Tetrahydrofolate + NAD+ <=> 5,10-Methylenetetrahydrofolate + Ammonia + CO2 + NADH + H+ (R01221, EC 1.4.1.27). Catalysed by glycine cleavage system P protein (glycine dehydrogenase) subunit 1: SiRe_1166; glycine cleavage system P protein (glycine dehydrogenase) subunit 2: SiRe_1167; dihydrolipoyl dehydrogenase: SiRe_0979, SiRe_2640; glycine cleavage system T protein (aminomethyltransferase): SiRe_1165; glycine cleavage system H protein: SiRe_0996, SiRe_1032, SiRe_1164.

[Reaction sequence 7]
1) D-Gluconic acid => 2-Dehydro-3-deoxy-D-gluconate. Reaction R01538 (SiRe_2039, SiRe_2542), as in step 1 of reaction sequence 4.
2) 2-Dehydro-3-deoxy-D-gluconate <=> D-Glyceraldehyde + Pyruvate (R08570, EC 4.1.2.55). Catalysed by 2-dehydro-3-deoxy-phosphogluconate/2-dehydro-3-deoxy-6-phosphogalactonate aldolase: SiRe_2040.
3) New starting compound: D-Galactonate => 2-Dehydro-3-deoxy-D-galactonate. Reaction R03033 (SiRe_2039, SiRe_2542), as in step 4 of reaction sequence 4.
4) 2-Dehydro-3-deoxy-D-galactonate => D-Glyceraldehyde + Pyruvate. 2-Dehydro-3-deoxy-D-galactonate <=> Pyruvate + D-Glyceraldehyde (R10616, EC 4.1.2.55). Catalysed by 2-dehydro-3-deoxy-phosphogluconate/2-dehydro-3-deoxy-6-phosphogalactonate aldolase: SiRe_2040.
5) D-Glyceraldehyde => D-Glycerate. D-Glyceraldehyde + H2O + Acceptor <=> D-Glycerate + Reduced acceptor (R10324, EC 1.2.99.8). Catalysed by glyceraldehyde dehydrogenase large subunit: SiRe_2566; glyceraldehyde dehydrogenase medium subunit: SiRe_2568; glyceraldehyde dehydrogenase small subunit: SiRe_2567.

[Reaction sequence 8]
1) D-Fructose 6-phosphate <=> D-arabino-Hex-3-ulose 6-phosphate. D-arabino-Hex-3-ulose 6-phosphate <=> D-Fructose 6-phosphate (R05339, EC 5.3.1.27). Catalysed by 6-phospho-3-hexuloisomerase: SiRe_1858.
2) D-arabino-Hex-3-ulose 6-phosphate <=> D-Ribulose 5-phosphate. D-Ribulose 5-phosphate + Formaldehyde <=> D-arabino-Hex-3-ulose 6-phosphate (R05338, EC 4.1.2.43). Catalysed by 3-hexulose-6-phosphate synthase: SiRe_1804.
3) D-Ribulose 5-phosphate <=> D-Ribose 5-phosphate. D-Ribose 5-phosphate <=> D-Ribulose 5-phosphate (R01056, EC 5.3.1.6). Catalysed by ribose 5-phosphate isomerase A: SiRe_1107.

[Reaction sequence 9]
1) Acetyl-CoA <=> Pyruvate. 2 Reduced ferredoxin + Acetyl-CoA + CO2 + 2 H+ <=> 2 Oxidized ferredoxin + Pyruvate + CoA (R01196, EC 1.2.7.1, 1.2.7.11). Catalysed by pyruvate ferredoxin oxidoreductase alpha subunit: SiRe_0339, SiRe_2380; pyruvate ferredoxin oxidoreductase beta subunit: SiRe_0338, SiRe_0363, SiRe_2379; pyruvate ferredoxin oxidoreductase delta subunit: SiRe_0340, SiRe_0365, SiRe_2381; pyruvate ferredoxin oxidoreductase gamma subunit: SiRe_0366, SiRe_2382; 2-oxoglutarate/2-oxoacid ferredoxin oxidoreductase subunit alpha: SiRe_2456; 2-oxoglutarate/2-oxoacid ferredoxin oxidoreductase subunit beta: SiRe_2457.
2) Pyruvate => Phosphoenolpyruvate. ATP + Pyruvate + H2O <=> AMP + Phosphoenolpyruvate + Orthophosphate (R00199, EC 2.7.9.2). Catalysed by pyruvate, water dikinase: SiRe_1199.
3) Phosphoenolpyruvate => Oxaloacetate. Orthophosphate + Oxaloacetate <=> H2O + Phosphoenolpyruvate + CO2 (R00345, EC 4.1.1.31). Catalysed by phosphoenolpyruvate carboxylase: SiRe_0068.
4) Oxaloacetate <=> (S)-Malate. Reaction R00342 (SiRe_2622), as in step 10 of reaction sequence 2.
5) (S)-Malate <=> Fumarate. Reaction R01082 (SiRe_1020), as in step 9 of reaction sequence 2.
6) Fumarate <=> Succinate. Reaction R02164 (SiRe_0155, SiRe_0156, SiRe_0157, (SdhD), SiRe_0158), as in step 8 of reaction sequence 2.
7) Succinate <=> Succinyl-CoA. Reaction R00405 (SiRe_0276, SiRe_0277), as in step 7 of reaction sequence 2.
8) Succinyl-CoA => Succinate semialdehyde. Reaction R09280 (SiRe_2691, SiRe_0909), as in step 10 of reaction sequence 1.
9) Succinate semialdehyde <=> 4-Hydroxybutanoic acid. Reaction R09281 (SiRe_1527), as in step 11 of reaction sequence 1.
10) 4-Hydroxybutanoic acid => 4-Hydroxybutyryl-CoA. Reaction R09279 (SiRe_0517), as in step 12 of reaction sequence 1.
11) 4-Hydroxybutyryl-CoA <=> Crotonoyl-CoA. Reaction R10782 (SiRe_0298, SiRe_2362), as in step 13 of reaction sequence 1.
12) Crotonoyl-CoA <=> (S)-3-Hydroxybutanoyl-CoA. Reaction R03026 (SiRe_0307, SiRe_2247, SiRe_2330), as in step 14 of reaction sequence 1.
13) (S)-3-Hydroxybutanoyl-CoA <=> Acetoacetyl-CoA. Reaction R01975 (SiRe_0307, SiRe_2247, SiRe_2330), as in step 15 of reaction sequence 1.
14) Acetoacetyl-CoA <=> Acetyl-CoA. Reaction R00238 (SiRe_0173, SiRe_0713, SiRe_0714, SiRe_1461, SiRe_2328, SiRe_2502, SiRe_2580), as in step 16 of reaction sequence 1.

[Reaction sequence 10 (genes listed for only part of it)]
1) alpha-D-Glucose => alpha-D-Glucose 6-phosphate. Reaction R01786 or R02189 or R09085. No gene is listed for this step.
2) alpha-D-Glucose 6-phosphate <=> D-Fructose 6-phosphate (R13199, EC 5.3.1.9). Catalysed by glucose/mannose-6-phosphate isomerase: SiRe_0091.
3) D-Fructose 6-phosphate => D-Fructose 1,6-bisphosphate. Reaction R00756 or R05805. No gene is listed for this step.
4) D-Fructose 1,6-bisphosphate <=> Glycerone phosphate + D-Glyceraldehyde 3-phosphate (R01068, EC 4.1.2.13). Catalysed by fructose 1,6-bisphosphate aldolase/phosphatase: SiRe_1711; fructose-bisphosphate aldolase, class I: SiRe_2016.
5) Glycerone phosphate <=> D-Glyceraldehyde 3-phosphate. Reaction R01015 (SiRe_2615), as in step 1 of reaction sequence 3.
6) D-Glyceraldehyde 3-phosphate <=> 3-Phospho-D-glyceroyl phosphate. Reaction R01061 (SiRe_1456), as in step 2 of reaction sequence 3. Alternatively: Reaction R01063 (SiRe_1456), as in step 2 of reaction sequence 3.
7) 3-Phospho-D-glyceroyl phosphate <=> 3-Phospho-D-glycerate. Reaction R01512 (SiRe_1455), as in step 3 of reaction sequence 3.
8) 3-Phospho-D-glycerate <=> 2-Phospho-D-glycerate. Reaction R01518 (SiRe_0052, SiRe_1583), as in step 4 of reaction sequence 3.
9) 2-Phospho-D-glycerate <=> Phosphoenolpyruvate. Reaction R00658 (SiRe_1171), as in step 5 of reaction sequence 3.
10) Phosphoenolpyruvate => Pyruvate. Reaction R00200 (SiRe_1105), as in step 6 of reaction sequence 3.

[Reaction sequence 11 (genes listed for only part of it)]
1) Glycine => L-Serine. 5,10-Methylenetetrahydrofolate + Glycine + H2O <=> Tetrahydrofolate + L-Serine (R00945, EC 2.1.2.1). Catalysed by glycine hydroxymethyltransferase: SiRe_1458.
2) L-Serine => Hydroxypyruvate. Reaction R00588. No gene is listed for this step.
3) Hydroxypyruvate => D-Glycerate. Reaction R01388. No gene is listed for this step.
4) D-Glycerate => 2-Phospho-D-glycerate. D-Glycerate + ATP <=> 2-Phospho-D-glycerate + ADP (R08572, EC 2.7.1.165). Catalysed by glycerate 2-kinase: SiRe_1347.
5) 2-Phospho-D-glycerate <=> Phosphoenolpyruvate. Reaction R00658 (SiRe_1171), as in step 5 of reaction sequence 3.
6) Phosphoenolpyruvate => Oxaloacetate. Reaction R00345 (SiRe_0068), as in step 3 of reaction sequence 9.
7) Oxaloacetate <=> (S)-Malate. Reaction R00342 (SiRe_2622), as in step 10 of reaction sequence 2.
8) (S)-Malate => L-Malyl-CoA. Reaction R01256. No gene is listed for this step.
9) L-Malyl-CoA <=> Glyoxylate. Reaction R00473. No gene is listed for this step.
10) Glyoxylate => Glycine. Reaction R00588. No gene is listed for this step.

[Reaction sequence 12 (genes listed for only part of it)]
1) Oxaloacetate + Propanoyl-CoA <=> 2-Methylcitrate. Reaction R00931. No gene is listed for this step.
2) 2-Methylcitrate => 2-Methyl-trans-aconitate. Reaction R11263. No gene is listed for this step.
3) 2-Methyl-trans-aconitate => (Z)-But-2-ene-1,2,3-tricarboxylate. Reaction R11264. No gene is listed for this step.
- Alternative to steps 2-3: 2-Methylcitrate => (Z)-But-2-ene-1,2,3-tricarboxylate. 2-Methylcitrate <=> (Z)-But-2-ene-1,2,3-tricarboxylate + H2O (R04424, EC 4.2.1.79). Catalysed by 2-methylcitrate dehydratase: SiRe_2621.
4) (Z)-But-2-ene-1,2,3-tricarboxylate <=> (2S,3R)-3-Hydroxybutane-1,2,3-tricarboxylate. (2S,3R)-3-Hydroxybutane-1,2,3-tricarboxylate <=> (Z)-But-2-ene-1,2,3-tricarboxylate + H2O (R04425, EC 4.2.1.99). Catalysed by aconitate hydratase A / 2-methylisocitrate dehydratase: SiRe_1005.
5) (2S,3R)-3-Hydroxybutane-1,2,3-tricarboxylate <=> Succinate. (2S,3R)-3-Hydroxybutane-1,2,3-tricarboxylate <=> Pyruvate + Succinate (R00409, EC 4.1.3.30). Catalysed by isocitrate/methylisocitrate lyase: SiRe_0742; methylisocitrate lyase: SiRe_2620.
6) Succinate <=> Fumarate. Reaction R02164 (SiRe_0155, SiRe_0156, SiRe_0157, (SdhD), SiRe_0158), as in step 8 of reaction sequence 2.
7) Fumarate <=> (S)-Malate. Reaction R01082 (SiRe_1020), as in step 9 of reaction sequence 2.
8) (S)-Malate <=> Oxaloacetate. Reaction R00342 (SiRe_2622), as in step 10 of reaction sequence 2.

[Reaction sequence 13 (genes listed for only part of it)]
1) D-Fructose 6-phosphate + D-Glyceraldehyde 3-phosphate <=> D-Erythrose 4-phosphate + D-Xylulose 5-phosphate (R01067, EC 2.2.1.1). Catalysed by transketolase: SiRe_1696, SiRe_1698.
2) D-Erythrose 4-phosphate + D-Fructose 6-phosphate <=> Sedoheptulose 7-phosphate + D-Glyceraldehyde 3-phosphate. Reaction R08575. No gene is listed for this step.
3) Sedoheptulose 7-phosphate + D-Glyceraldehyde 3-phosphate <=> D-Ribose 5-phosphate + D-Xylulose 5-phosphate (R01641, EC 2.2.1.1). Catalysed by transketolase: SiRe_1696, SiRe_1698.
4) D-Xylulose 5-phosphate <=> D-Ribulose 5-phosphate. Reaction R01529. No gene is listed for this step.
5) D-Ribulose 5-phosphate <=> D-Ribose 5-phosphate. Reaction R01056 (SiRe_1107), as in step 3 of reaction sequence 8.

[Further reactions]
- (R)-3-Hydroxybutanoyl-CoA <=> Crotonoyl-CoA. (R)-3-Hydroxybutanoyl-CoA <=> Crotonoyl-CoA + H2O (R03027, EC 4.2.1.55). Catalysed by 3-hydroxybutyryl-CoA dehydratase: SiRe_0950.
- (2S)-Ethylmalonyl-CoA <=> (2R)-Ethylmalonyl-CoA (R09979, EC 5.1.99.1). Catalysed by methylmalonyl-CoA/ethylmalonyl-CoA epimerase: SiRe_0215.
- D-Fructose 1,6-bisphosphate => D-Fructose 6-phosphate. D-Fructose 1,6-bisphosphate + H2O <=> D-Fructose 6-phosphate + Orthophosphate (R00762, EC 3.1.3.11). Catalysed by fructose 1,6-bisphosphate aldolase/phosphatase: SiRe_1711.
- D-Erythrose 4-phosphate + Glycerone phosphate => Sedoheptulose 1,7-bisphosphate. Sedoheptulose 1,7-bisphosphate <=> Glycerone phosphate + D-Erythrose 4-phosphate (R01829, EC 4.1.2.13). Catalysed by fructose-bisphosphate aldolase, class I: SiRe_2016.
- (S)-Malate <=> Pyruvate. (S)-Malate + NAD+ <=> Pyruvate + CO2 + NADH + H+ (R00214, EC 1.1.1.38). Catalysed by malate dehydrogenase (oxaloacetate-decarboxylating): SiRe_2332.
- Coenzyme M 7-mercaptoheptanoylthreonine-phosphate heterodisulfide => Coenzyme B + Coenzyme M. Coenzyme B + Coenzyme M + 2 Oxidized ferredoxin <=> Coenzyme M 7-mercaptoheptanoylthreonine-phosphate heterodisulfide + 2 Reduced ferredoxin + 2 H+ (R11931, EC 1.8.7.3). Catalysed by heterodisulfide reductase subunit A2: SiRe_0973; heterodisulfide reductase subunit B2: SiRe_0970, SiRe_0974; heterodisulfide reductase subunit C2: SiRe_0971, SiRe_0975.
- Coenzyme M 7-mercaptoheptanoylthreonine-phosphate heterodisulfide => Coenzyme B + Coenzyme M. Coenzyme B + Coenzyme M + 2 Coenzyme F420 + 2 Reduced ferredoxin + 2 H+ <=> Coenzyme M 7-mercaptoheptanoylthreonine-phosphate heterodisulfide + 2 Reduced coenzyme F420 + 2 Oxidized ferredoxin (R11928, EC 1.8.98.4). Catalysed by heterodisulfide reductase subunit A2: SiRe_0973; heterodisulfide reductase subunit B2: SiRe_0970, SiRe_0974; heterodisulfide reductase subunit C2: SiRe_0971, SiRe_0975.
- Coenzyme M 7-mercaptoheptanoylthreonine-phosphate heterodisulfide => Coenzyme B + Coenzyme M. Coenzyme B + Coenzyme M + 2 Reduced ferredoxin + 2 H+ <=> Coenzyme M 7-mercaptoheptanoylthreonine-phosphate heterodisulfide + 2 Oxidized ferredoxin + 2 Hydrogen (R11943, EC 1.8.98.5). Catalysed by heterodisulfide reductase subunit A2: SiRe_0973; heterodisulfide reductase subunit B2: SiRe_0970, SiRe_0974; heterodisulfide reductase subunit C2: SiRe_0971, SiRe_0975.
- Coenzyme M 7-mercaptoheptanoylthreonine-phosphate heterodisulfide => Coenzyme B + Coenzyme M. Coenzyme B + Coenzyme M + 2 Reduced ferredoxin + 2 CO2 + 2 H+ <=> Coenzyme M 7-mercaptoheptanoylthreonine-phosphate heterodisulfide + 2 Oxidized ferredoxin + 2 Formate (R11944, EC 1.8.98.6). Catalysed by heterodisulfide reductase subunit A2: SiRe_0973; heterodisulfide reductase subunit B2: SiRe_0970, SiRe_0974; heterodisulfide reductase subunit C2: SiRe_0971, SiRe_0975.
- Acetate => Acetyl-CoA. ATP + Acetate + CoA <=> AMP + Diphosphate + Acetyl-CoA (R00235, EC 6.2.1.1). Catalysed by acetyl-CoA synthetase: SiRe_0033, SiRe_0686, SiRe_0711, SiRe_0724, SiRe_0739, SiRe_2338.
- 3-Oxopropanoate => Acetyl-CoA. 3-Oxopropanoate + CoA + NAD+ <=> Acetyl-CoA + CO2 + NADH + H+ (R00705, EC 1.2.1.18, 1.2.1.27). Catalysed by malonate-semialdehyde dehydrogenase (acetylating) / methylmalonate-semialdehyde dehydrogenase: SiRe_0376.
- 3-Oxopropanoate => Acetyl-CoA. 3-Oxopropanoate + CoA + NADP+ <=> Acetyl-CoA + CO2 + NADPH + H+ (R00706, EC 1.2.1.18). Catalysed by malonate-semialdehyde dehydrogenase (acetylating) / methylmalonate-semialdehyde dehydrogenase: SiRe_0376.
- 3-Phospho-D-glycerate => 3-Phosphonooxypyruvate. 3-Phospho-D-glycerate + NAD+ <=> 3-Phosphonooxypyruvate + NADH + H+ (R01513, EC 1.1.1.95). Catalysed by D-3-phosphoglycerate dehydrogenase / 2-oxoglutarate reductase: SiRe_1179.
- O-Acetyl-L-serine + Hydrogen sulfide => L-Cysteine. O-Acetyl-L-serine + Hydrogen sulfide <=> L-Cysteine + Acetate (R00897, EC 2.5.1.47). Catalysed by cysteine synthase: SiRe_1641.
- D-Ribose 5-phosphate <=> 5-Phospho-alpha-D-ribose 1-diphosphate. ATP + D-Ribose 5-phosphate <=> AMP + 5-Phospho-alpha-D-ribose 1-diphosphate (R01049, EC 2.7.6.1). Catalysed by ribose-phosphate pyrophosphokinase: SiRe_1050.
- 2-Oxoglutarate <=> L-Glutamate. L-Glutamate + NADP+ + H2O <=> 2-Oxoglutarate + Ammonia + NADPH + H+ (R00248, EC 1.4.1.3). Catalysed by glutamate dehydrogenase (NAD(P)+): SiRe_0689, SiRe_0749.
- Pyruvate => Acetyl-CoA. Pyruvate + CoA + NAD+ <=> Acetyl-CoA + CO2 + NADH + H+ (R00209, EC 1.2.1.104). Catalysed by dihydrolipoyl dehydrogenase: SiRe_0979, SiRe_2640.
- 2-Oxoglutarate => Succinyl-CoA. 2-Oxoglutarate + CoA + NAD+ <=> Succinyl-CoA + CO2 + NADH + H+ (R08549, EC 1.2.1.105). Catalysed by dihydrolipoyl dehydrogenase: SiRe_0979, SiRe_2640.
- alpha-D-Glucose 6-phosphate <=> beta-D-Fructose 6-phosphate (R02740, EC 5.3.1.9). Catalysed by glucose/mannose-6-phosphate isomerase: SiRe_0091.
- L-Serine => Ammonia + Pyruvate. L-Serine <=> Pyruvate + Ammonia (R00220, EC 4.3.1.19). Catalysed by threonine dehydratase: SiRe_1749.
- Formate => CO2. Formate + NAD+ <=> H+ + CO2 + NADH (R00519, EC 1.17.1.9). Catalysed by formate dehydrogenase major subunit: SiRe_1068, SiRe_2464.
- D-Glucose + NADP+ <=> D-Glucono-1,5-lactone + NADPH + H+ (R07147, EC 1.1.1.359). Catalysed by aldose 1-dehydrogenase [NAD(P)+]: SiRe_2034, SiRe_2200, SiRe_2243.

Name of this pathway: Carbon metabolism - Saccharolobus islandicus REY15A
KEGG pathway sir01200
Class: Pathway map

Carbon metabolism is the most basic aspect of life. This map presents an overall view of central carbon metabolism, where the number of carbons is shown for each compound denoted by a circle, excluding a cofactor (CoA, CoM, THF, or THMPT) that is replaced by an asterisk. The map contains carbon utilization pathways of glycolysis (map00010), pentose phosphate pathway (map00030), and citrate cycle (map00020), and six known carbon fixation pathways (map00710 and map00720) as well as some pathways of methane metabolism (map00680). The six carbon fixation pathways are: (1) reductive pentose phosphate cycle (Calvin cycle) in plants and cyanobacteria that perform oxygenic photosynthesis, (2) reductive citrate cycle in photosynthetic green sulfur bacteria and some chemolithoautotrophs, (3) 3-hydroxypropionate bi-cycle in photosynthetic green nonsulfur bacteria, two variants of 4-hydroxybutyrate pathways in Crenarchaeota called (4) hydroxypropionate-hydroxybutyrate cycle and (5) dicarboxylate-hydroxybutyrate cycle, and (6) reductive acetyl-CoA pathway in methanogenic bacteria.

[Modules complete in this genome]
- Non-phosphorylative Entner-Doudoroff pathway, gluconate/galactonate => glycerate (M00309)
- Citrate cycle, first carbon oxidation, oxaloacetate => 2-oxoglutarate (M00010)
- Citrate cycle, second carbon oxidation, 2-oxoglutarate => oxaloacetate (M00011)
- Glyoxylate cycle (M00012)
- Glycolysis, core module involving three-carbon compounds (M00002)
- PRPP biosynthesis, ribose-5P => PRPP (M00005)
- Hydroxypropionate-hydroxybutylate cycle (M00375)
- Citrate cycle (TCA cycle, Krebs cycle) (M00009)
- Propanoyl-CoA metabolism, propanoyl-CoA => succinyl-CoA (M00741)
- Glycine cleavage system (M00621)
- Semi-phosphorylative Entner-Doudoroff pathway, gluconate/galactonate => glycerate-3P (M00633)
- Pentose phosphate pathway, archaea, fructose-6P => ribose-5P (M00580)
- CAM (Crassulacean acid metabolism), dark (M00168)
- Pyruvate oxidation, pyruvate => acetyl-CoA (M00307)
